Tryptophan metabolism - Enterobacter roggenkampii 35734
KEGG pathway ecls00380
Organism: Enterobacter roggenkampii 35734 (Prokaryotes > Bacteria > Enterobacteria > Enterobacter)
Derived from the reference map by orthology, which does not show that the pathway is active here.
Only part of this genome's gene assignments is listed here.
Class: Metabolism > Amino acid metabolism

[Reactions]
3-Hydroxyanthranilate => Cinnavalininate. 2 3-Hydroxyanthranilate + 4 Oxygen <=> Cinnavalininate + 2 Superoxide + 2 Hydrogen peroxide + 2 H+ (R02670, EC 1.11.1.6). Catalysed by catalase: LI67_005525, katE (LI67_010140).
Indole-3-acetaldehyde => Indole-3-acetate. Indole-3-acetaldehyde + NAD+ + H2O <=> Indole-3-acetate + NADH + H+ (R02678, EC 1.2.1.3). Catalysed by aldehyde dehydrogenase (NAD+): LI67_003815.
2-Oxoadipate => Glutaryl-CoA. 2-Oxoadipate + CoA + NAD+ <=> Glutaryl-CoA + CO2 + NADH + H+ (R01933, EC 1.2.1.-). Catalysed by dihydrolipoyl dehydrogenase: LI67_004780; 2-oxoglutarate dehydrogenase E2 component (dihydrolipoamide succinyltransferase): LI67_007305.
Crotonoyl-CoA => (S)-3-Hydroxybutanoyl-CoA. (S)-3-Hydroxybutanoyl-CoA <=> Crotonoyl-CoA + H2O (R03026, EC 4.2.1.17). Catalysed by enoyl-CoA hydratase: LI67_015465; 3-hydroxyacyl-CoA dehydrogenase / enoyl-CoA hydratase / 3-hydroxybutyryl-CoA epimerase: fadJ (LI67_016850); 3-hydroxyacyl-CoA dehydrogenase / enoyl-CoA hydratase / 3-hydroxybutyryl-CoA epimerase / enoyl-CoA isomerase: fadB (LI67_023290).
(S)-3-Hydroxybutanoyl-CoA => Acetoacetyl-CoA. (S)-3-Hydroxybutanoyl-CoA + NAD+ <=> Acetoacetyl-CoA + NADH + H+ (R01975, EC 1.1.1.35). Catalysed by 3-hydroxyacyl-CoA dehydrogenase / enoyl-CoA hydratase / 3-hydroxybutyryl-CoA epimerase: fadJ; 3-hydroxyacyl-CoA dehydrogenase / enoyl-CoA hydratase / 3-hydroxybutyryl-CoA epimerase / enoyl-CoA isomerase: fadB.
Acetoacetyl-CoA => Acetyl-CoA. 2 Acetyl-CoA <=> CoA + Acetoacetyl-CoA (R00238, EC 2.3.1.9). Catalysed by acetyl-CoA C-acetyltransferase: LI67_019400.
5-Hydroxyindoleacetaldehyde => 5-Hydroxyindoleacetate. 5-Hydroxyindoleacetaldehyde + NAD+ + H2O <=> 5-Hydroxyindoleacetate + H+ + NADH (R04903, EC 1.2.1.3). Catalysed by aldehyde dehydrogenase (NAD+): LI67_003815.
